Reactions with no subsystem in an organism or community that the file does not name
Subsystem of YT_bin_34_pep (JianfengLiu1/Biohydrogen_GEMs_iMeta), a genome-scale metabolic model of an organism or community that the file does not name. It holds 122 reactions and 5 genes.

reaction | equation | compartment | EC | gene rule | PMID
Aryl alcohol dehydrogenase | NADH + Phenylacetaldehyde <=> NAD+ + Phenylethyl alcohol | cytosol | - | YT_bin_34_GM000745 | -
Arginine deiminase | L-Arginine + H2O => L-Citrulline + H+ + Ammonia | cytosol | - | YT_bin_34_GM000719 | -
Cysteine lyase (nadph) | L-Cysteine + H+ + NADPH => L-Alanine + Hydrogen sulfide + NADP+ | cytosol | - | YT_bin_34_GM000361 | -
Biomass reaction | 0.000223 10-Formyltetrahydrofolate + 0.513689 L-Alanine + 0.000223 S-Adenosyl-L-methionine + 0.295792 L-Arginine + 0.241055 L-Asparagine + 0.241055 L-Aspartate + 54.1248 ATP + 0.005205 Calcium + 0.005205 Chloride + 0.000576 CoA + 0.0001 Co2+ + 0.133508 CTP + 0.000709 Copper + 0.09158 L-Cysteine + 0.026166 DATP + 0.027017 DCTP + 0.027017 DGTP + 0.026166 DTTP + 0.000223 FAD + 0.006715 Fe2+ + 0.007808 Iron (Fe3+) + 0.26316 L-Glutamine + 0.26316 L-Glutamate + 0.612638 Glycine + 0.215096 GTP + 48.6015 H2O + 0.094738 L-Histidine + 0.290529 L-Isoleucine + 0.195193 Potassium + 0.450531 L-Leucine + 0.343161 L-Lysine + 0.153686 L-Methionine + 0.008675 Magnesium + 0.000223 5,10-Methylenetetrahydrofolate + 0.000691 Manganese + 0.0001 Menaquinol 8 + 0.001831 NAD+ + 0.000447 NADP+ + 0.185265 L-Phenylalanine + 0.221055 L-Proline + 0.000223 Pyridoxal 5'-phosphate + 0.000223 Riboflavin C17H20N4O6 + 0.215792 L-Serine + 0.004338 Sulfate + 0.000223 5,6,7,8-Tetrahydrofolate + 0.000223 Thiamine diphosphate + 0.253687 L-Threonine + 0.056843 L-Tryptophan + 0.137896 L-Tyrosine + 0.1 Undecaprenyl-diphospho-N-acetylmuramoyl-(N-acetylglucosamine)-L-ala-D-glu-meso-2,6-diaminopimeloyl-D-ala-D-ala + 0.144104 UTP + 0.423162 L-Valine + 0.000341 Zinc => 53.95 ADP + 53.95 H+ + 53.9457 Phosphate + 0.773903 Diphosphate | cytosol | - | - | -
1 4 dihydroxy 2 naphthoate octaprenyltransferase | 1,4-Dihydroxy-2-naphthoate + NAD+ + All-trans-Octaprenyl diphosphate => 2-Demethylmenaquinone 8 + CO2 + NADH + Diphosphate | cytosol | - | - | -
Ferredoxin thioredoxin reductase | 2 Reduced ferredoxin + 2 H+ + Oxidized thioredoxin => 2 Oxidized ferredoxin + Reduced thioredoxin | cytosol | 1.8.7.2 | - | -
NADH peroxidase | Hydrogen peroxide + H+ + NADH => 2 H2O + NAD+ | cytosol | 1.11.1.1 | YT_bin_34_GM001506 | -
PDC | 2-(alpha-Hydroxyethyl)thiamine diphosphate <=> Acetaldehyde + Thiamine diphosphate | cytosol | - | YT_bin_34_GM000493 | -
2-Oxobutanoate exchange | 2-Oxobutanoate <=> | extracellular space | - | - | -
2 Phosphoglycolate exchange | 2-Phosphoglycolate <=> | extracellular space | - | - | -
4 Aminobenzoate exchange | 4-Aminobenzoate <=> | extracellular space | - | - | -
4-Amino-5-hydroxymethyl-2-methylpyrimidin e exchange | 4-Amino-5-hydroxymethyl-2-methylpyrimidine <=> | extracellular space | - | - | -
4-Hydroxy-benzyl alcohol exchange | 4-Hydroxy-benzyl alcohol <=> | extracellular space | - | - | -
EX_5mdru1p_e | 5-Methylthio-5-deoxy-D-ribulose 1-phosphate <=> | extracellular space | - | - | -
L-alanine-D-glutamate-meso-2,6-diaminoheptanedioate exchange | L-alanine-D-glutamate-meso-2,6-diaminoheptanedioate <=> | extracellular space | - | - | -
R  3 hydroxyoctanoic acid exchange | 3 hydroxyoctanoic acid <=> | extracellular space | - | - | -
Acetate exchange | Acetate <=> | extracellular space | - | - | -
Acetaldehyde exchange | Acetaldehyde <=> | extracellular space | - | - | -
N-Acetyl-D-mannosamine exchange | N-Acetyl-D-mannosamine <=> | extracellular space | - | - | -
EX actn R LPAREN e RPAREN | R Acetoin <=> | extracellular space | - | - | -
Agmatine exchange | Agmatine <=> | extracellular space | - | - | -
D-Alanine exchange | D-Alanine <=> | extracellular space | - | - | -
L-Alanine exchange | L-Alanine <=> | extracellular space | - | - | -
AMP exchange | AMP <=> | extracellular space | - | - | -
L-Arginine exchange | L-Arginine <=> | extracellular space | - | - | -
L-Asparagine exchange | L-Asparagine <=> | extracellular space | - | - | -
Arsenite exchange | Arsenite <=> | extracellular space | - | - | -
Arsenate exchange | Arsenate <=> | extracellular space | - | - | -
L-Aspartate exchange | L-Aspartate <=> | extracellular space | - | - | -
Benzoate exchange | Benzoate <=> | extracellular space | - | - | -
Calcium exchange | Calcium <=> | extracellular space | 3.6.3.8 | - | -
Cellulose (n=4 repeating units) exchange | Cellulose (n=4 repeating units) <=> | extracellular space | - | - | -
Cys-Gly exchange | Cys Gly <=> | extracellular space | - | - | -
Citrate exchange | Citrate <=> | extracellular space | - | - | -
Chloride exchange | Chloride <=> | extracellular space | - | - | -
CO2 exchange | CO2 <=> | extracellular space | - | - | -
EX co LPAREN e RPAREN | Carbon monoxide <=> | extracellular space | - | - | -
Co2+ exchange | Co2+ <=> | extracellular space | - | - | -
Cu2+ exchange | Copper <=> | extracellular space | - | - | -
L-Cysteine exchange | L-Cysteine <=> | extracellular space | - | - | -
Cytidine exchange | Cytidine <=> | extracellular space | - | - | -
Decanoate (n-C10:0) exchange | Decanoate (n-C10:0) <=> | extracellular space | - | - | -
Dodecanoate (n-C12:0) exchange | Dodecanoate (n-C12:0) <=> | extracellular space | - | - | -
Fe2+ exchange | Fe2+ <=> | extracellular space | - | - | -
Fe3+ exchange | Iron (Fe3+) <=> | extracellular space | - | - | -
Fe(III)dicitrate exchange | Fe(III)dicitrate <=> | extracellular space | - | - | -
Ferrypyoverdine  P putida KT2440 specific  exchange | Ferrypyoverdine P putida KT2440 specific <=> | extracellular space | - | - | -
Formate exchange | Formate <=> | extracellular space | - | - | -
Glycerophosphoglycerol exchange | Glycerophosphoglycerol <=> | extracellular space | - | - | -
D-Glucose 6-phosphate exchange | D-Glucose 6-phosphate <=> | extracellular space | - | - | -
D-Galactose exchange | D-Galactose <=> | extracellular space | - | - | -
Glycolaldehyde exchange | Glycolaldehyde <=> | extracellular space | - | - | -
D-Glucose exchange | D-Glucose <=> | extracellular space | - | - | -
L-Glutamine exchange | L-Glutamine <=> | extracellular space | - | - | -
L-Glutamate exchange | L-Glutamate <=> | extracellular space | - | - | -
Glycine exchange | Glycine <=> | extracellular space | - | - | -
Reduced glutathione exchange | Reduced glutathione <=> | extracellular space | - | - | -
H2 exchange | Hydrogen <=> | extracellular space | - | - | -
Hydrogen peroxide exchange | Hydrogen peroxide <=> | extracellular space | - | - | -
H2O exchange | H2O <=> | extracellular space | - | - | -
Hydrogen sulfide exchange | Hydrogen sulfide <=> | extracellular space | - | - | -
H+ exchange | H+ <=> | extracellular space | - | - | -
EX_ham_e | Hydroxylamine <=> | extracellular space | - | - | -
Hexadecanoate (n-C16:0) exchange | Hexadecanoate (n-C16:0) <=> | extracellular space | - | - | -
Hexadecenoate (n-C16:1) exchange | Hexadecenoate (n-C16:1) <=> | extracellular space | - | - | -
L-Histidine exchange | L-Histidine <=> | extracellular space | - | - | -
L-Homoserine exchange | L-Homoserine <=> | extracellular space | - | - | -
Hexanoate (n-C6:0) exchange | Hexanoate (n-C6:0) <=> | extracellular space | - | - | -
Indole 3 acetaldehyde exchange | Indole 3 acetaldehyde <=> | extracellular space | - | - | -
L-Isoleucine exchange | L-Isoleucine <=> | extracellular space | - | - | -
Myo-Inositol exchange | Myo-Inositol <=> | extracellular space | - | - | -
K+ exchange | Potassium <=> | extracellular space | - | - | -
L-Leucine exchange | L-Leucine <=> | extracellular space | - | - | -
L-Lysine exchange | L-Lysine <=> | extracellular space | - | - | -
L-Malate exchange | L-Malate <=> | extracellular space | - | - | -
Maltose exchange | Maltose <=> | extracellular space | - | - | -
EX malthp LPAREN e RPAREN | Maltoheptaose <=> | extracellular space | - | - | -
Methanol exchange | Methanol <=> | extracellular space | - | - | -
D-Methionine exchange | D-Methionine <=> | extracellular space | - | - | -
L-Methionine exchange | L-Methionine <=> | extracellular space | - | - | -
Mg exchange | Magnesium <=> | extracellular space | - | - | -
Myo-Inositol hexakisphosphate exchange | Myo-Inositol hexakisphosphate <=> | extracellular space | - | - | -
Mn2+ exchange | Manganese <=> | extracellular space | - | - | -
Molybdate exchange | Molybdate <=> | extracellular space | - | - | -
Methanesulfonate exchange | Methanesulfonate <=> | extracellular space | - | - | -
Ammonia exchange | Ammonium <=> | extracellular space | - | - | -
Nitrate exchange | Nitrate <=> | extracellular space | - | - | -
O2 exchange | O2 <=> | extracellular space | - | - | -
Octadecanoate (n-C18:0) exchange | Octadecanoate (n-C18:0) <=> | extracellular space | - | - | -
Octadecenoate (n-C18:1) exchange | Octadecenoate (n-C18:1) <=> | extracellular space | - | - | -
Octanoate (n-C8:0) exchange | Octanoate (n-C8:0) <=> | extracellular space | - | - | -
Ornithine exchange | Ornithine <=> | extracellular space | - | - | -
Phenylethyl alcohol exchange | Phenylethyl alcohol <=> | extracellular space | - | - | -
L-Phenylalanine exchange | L-Phenylalanine <=> | extracellular space | - | - | -
Protoheme exchange | Protoheme <=> | extracellular space | - | - | -
Phosphate exchange | Phosphate <=> | extracellular space | - | - | -
L-Proline exchange | L-Proline <=> | extracellular space | - | - | -
Putrescine exchange | Putrescine <=> | extracellular space | - | - | -
Pyoverdine  P putida specific  exchange | Pyoverdine P putida specific <=> | extracellular space | - | - | -
D-Ribose exchange | D-Ribose <=> | extracellular space | - | - | -
Riboflavin exchange | Riboflavin C17H20N4O6 <=> | extracellular space | - | - | -
EX s LPAREN e RPAREN | Sulfur <=> | extracellular space | - | - | -
Salmochelin S4 exchange | Salmochelin-S4 <=> | extracellular space | - | - | -
Salmochelin S4 Fe III exchange | Salmochelin-S4-Fe-III <=> | extracellular space | - | - | -
L-Serine exchange | L-Serine <=> | extracellular space | - | - | -
Shikimate exchange | Shikimate <=> | extracellular space | - | - | -
Sulfite exchange | Sulfite <=> | extracellular space | - | - | -
Sulfate exchange | Sulfate <=> | extracellular space | - | - | -
Spermidine exchange | Spermidine <=> | extracellular space | - | - | -
Taurine exchange | Taurine <=> | extracellular space | - | - | -
Thiamin exchange | Thiamin <=> | extracellular space | - | - | -
L-Threonine exchange | L-Threonine <=> | extracellular space | - | - | -
Thymidine exchange | Thymidine <=> | extracellular space | - | - | -
L-Tryptophan exchange | L-Tryptophan <=> | extracellular space | - | - | -
Tetradecanoate (n-C14:0) exchange | Tetradecanoate (n-C14:0) <=> | extracellular space | - | - | -
Tetradecenoate (n-C14:1) exchange | Tetradecenoate (n-C14:1) <=> | extracellular space | - | - | -
L-Tyrosine exchange | L-Tyrosine <=> | extracellular space | - | - | -
Undecaprenyl phosphate exchange | Undecaprenyl phosphate <=> | extracellular space | - | - | -
Uracil exchange | Uracil <=> | extracellular space | - | - | -
Urea exchange | Urea <=> | extracellular space | - | - | -
L-Valine exchange | L-Valine <=> | extracellular space | - | - | -
Zinc exchange | Zinc <=> | extracellular space | - | - | -

Genes: YT_bin_34_GM000745, YT_bin_34_GM000719, YT_bin_34_GM000361, YT_bin_34_GM001506, YT_bin_34_GM000493